# Degradation of flavonoids - Brevundimonas sp. GW460-12-10-14-LB2
KEGG pathway brg00946
Organism: Brevundimonas sp. GW460-12-10-14-LB2 (Prokaryotes > Bacteria > Alphaproteobacteria > Brevundimonas)
Derived from the reference map by orthology, which does not show that the pathway is active here.
Class: Metabolism > Biosynthesis of other secondary metabolites

Flavonoids are polyphenolic compounds with the C6-C3-C6 skeleton structure. Natural flavonoids, including their O-glycoside and C-glycoside forms, are synthesized as plant secondary metabolites and thus ubiquitously found in foods of plant origin. Because of the potential health benefits of dietary flavonoids, there has been much interest in characterizing the involvement of gut microbiome and identifying key metabolites and their interactions. For example, equol metabolized from soy products is known to have estrogenic activity.

Reactions:
Daidzin => Daidzein. Daidzin + H2O <=> Daidzein + beta-D-Glucose (R13051, EC 3.2.1.21). Catalysed by beta-glucosidase: A4249_02035, A4249_16140.
Genistin => Genistein. Genistin + H2O <=> Genistein + beta-D-Glucose (R13052, EC 3.2.1.21). Catalysed by beta-glucosidase: A4249_02035, A4249_16140.
Isoquercitrin => Quercetin. Isoquercitrin + H2O <=> Quercetin + beta-D-Glucose (R13065, EC 3.2.1.21). Catalysed by beta-glucosidase: A4249_02035, A4249_16140.
Naringenin 7-O-beta-D-glucoside => Naringenin. Naringenin 7-O-beta-D-glucoside + H2O <=> Naringenin + beta-D-Glucose (R13081, EC 3.2.1.21). Catalysed by beta-glucosidase: A4249_02035, A4249_16140.
